One subsystem of AGORA 1.03 Capnocytophaga sputigena ATCC 33612, a genome-scale metabolic model of Capnocytophaga sputigena ATCC 33612: 15 reactions and 12 genes.

1. 3,4-Dihydroxy-2-butanone-4-phosphate synthase, EC 4.1.99.12
   D-ribulose 5-phosphate(2-) → 3,4-dihydroxy-2-butanone 4-phosphate + Formate + H+  (cytosol)
   Genes: 553177.6.peg.972

2. riboflavin synthase, EC 2.5.1.78, 2.5.1.9
   4-(1-D-Ribitylamino)-5-aminouracil + 3,4-dihydroxy-2-butanone 4-phosphate → 6,7-Dimethyl-8-(1-D-ribityl)lumazine + 2 H2O + phosphate  (cytosol)
   Genes: 553177.6.peg.1730

3. riboflavin synthase, EC 2.5.1.9
   2 6,7-Dimethyl-8-(1-D-ribityl)lumazine → 4-(1-D-Ribitylamino)-5-aminouracil + Riboflavin  (cytosol)
   Genes: 553177.6.peg.1710

4. flavin reductase (NAD), EC 1.5.1.36, 1.5.1.41
   H+ + NADH + Riboflavin → NAD+ + Reduced riboflavin  (cytosol)
   Genes: g.2243.peg.2314

5. Riboflavin Kinase, EC 2.7.1.26
   ATP + Riboflavin → ADP + FMN + H+  (cytosol)
   Genes: 553177.6.peg.45

6. FMN Adenylyltransferase, EC 2.7.7.2
   ATP + FMN + H+ → FAD + Diphosphate  (cytosol)
   Genes: 553177.6.peg.45

7. Ferroxidase, EC 1.16.3.1
   4 Fe2+ + 4 H+ + O2 → 4 Fe3+ + 2 H2O  (cytosol)
   Genes: g.2243.peg.60

8. GTP cyclohydrolase II
   GTP + 3 H2O → 2,5-Diamino-6-hydroxy-4-(5-phosphoribosylamino)-pyrimidine + Formate + 2 H+ + Diphosphate  (cytosol)
   Genes: g.2243.peg.2164

9. diaminohydroxyphosphoribosylaminopyrimidine deaminase
   2,5-Diamino-6-hydroxy-4-(5-phosphoribosylamino)-pyrimidine + H2O + H+ → 5-Amino-6-(5-phosphoribosylamino)uracil + Ammonium  (cytosol)
   Genes: g.2243.peg.2240 and g.2243.peg.2240

10. 5-amino-6-(5-phosphoribosylamino)uracil reductase, EC 1.1.1.193
   5-Amino-6-(5-phosphoribosylamino)uracil + H+ + NADPH → 5-Amino-6-(5-phosphoribitylamino)uracil + NADP+  (cytosol)
   Genes: 553177.6.peg.618

11. pyrimidine phosphatase, EC 3.1.3.-, 3.1.3.104
   5-Amino-6-(5-phosphoribitylamino)uracil + H2O → 4-(1-D-Ribitylamino)-5-aminouracil + phosphate  (cytosol)
   Genes: unknown gene

12. GTP cyclohydrolase II (25drapp), EC 3.5.4.25
   GTP + 3 H2O → 2,5-Diamino-6-(ribosylamino)-4-(3H)-pyrimidinone 5-phosphate + Formate + 2 H+ + Diphosphate  (cytosol)
   Genes: 553177.6.peg.972

13. diaminohydroxyphosphoribosylaminopryrimidine deaminase (25drapp), EC 3.5.4.26
   2,5-Diamino-6-(ribosylamino)-4-(3H)-pyrimidinone 5-phosphate + H2O + H+ → 5-Amino-6-(5-phosphoribosylamino)uracil + Ammonium  (cytosol)
   Genes: 553177.6.peg.618

14. GTP diphosphokinase, EC 2.7.6.5
   ATP + GTP → AMP + Guanosine 3-diphosphate 5-triphosphate + H+  (cytosol)
   Genes: g.2243.peg.2043

15. 5-Nucleotidase (dTMP), EC 3.1.3.35, 3.1.3.5, 3.1.3.89
   H2O + NMN → phosphate + N-Ribosylnicotinamide  (cytosol)
   Genes: g.2243.peg.1161 or g.2243.peg.1005

Genes: 553177.6.peg.618, 553177.6.peg.972, g.2243.peg.2240, g.2243.peg.60, g.2243.peg.2314, 553177.6.peg.45, g.2243.peg.2164, g.2243.peg.2043, g.2243.peg.1161, g.2243.peg.1005, 553177.6.peg.1730, 553177.6.peg.1710

Subsystem: Vitamin B2 metabolism